PlantCoreMetabolism v2.0.0 (cropsinsilico/tissue-specific-FBA-models): genome-scale metabolic model of an organism or community that the file does not name
File soy_stem_model.xml in the GitHub repository cropsinsilico/tissue-specific-FBA-models.

The model has 984 reactions, 909 metabolites and 0 genes. Metabolites by compartment: plastid 314, cytoplasm 262, mitochondrion 125, peroxisome 60, biomass 55, vacuole 39, ph 24, extracellular 14, endoplasmic reticulum 6, mitochondrion innermembrane interacting with cristal space 4, mitochondrion innermembrane interacting with inter membrane space 4, thylakoid 1, mitochondrial intermembrane space 1.

Subsystems (reactions, genes):
- Reactions with no subsystem: 456, 0
- fattyacidbiosynthesis: 60, 0
- Exchange and demand reactions: 39, 0
- biosynthesisofphenolics: 24, 0
- gluconeogenesis: 23, 0
- TCAcyclevariationIV: 23, 0
- tRNAchargingpathway: 20, 0
- glycolysisI: 20, 0
- glycolysisIV(plantcytosol): 18, 0
- Calvin-Benson-Basshamcycle: 18, 0
- TCAcyclevariationIII(eukaryotic): 17, 0
- formaldehydeassimilationIII(dihydroxyacetonecycle): 16, 0
- Rubiscoshunt: 14, 0
- formylTHFbiosynthesisI: 13, 0
- glyoxylatecycle: 12, 0
- formylTHFbiosynthesisII: 12, 0
- folatetransformations: 11, 0
- histidinebiosynthesis: 10, 0
- superpathwayofglyoxylatecycle: 9, 0
- guanosinenucleotidesless thanigreater thandenovoless than/igreater thanbiosynthesis: 9, 0
- sucrosedegradationIII: 9, 0
- pentosephosphatepathway(oxidativebranch): 9, 0
- photorespiration: 9, 0
- lysinebiosynthesisVI: 8, 0
- aerobicrespiration--electrondonorII: 8, 0
- purinedegradationII(anaerobic): 8, 0
- aspartatedegradationII: 8, 0
- argininebiosynthesisII(acetylcycle): 7, 0
- aerobicrespiration--electrondonorIII: 7, 0
- leucinebiosynthesis: 7, 0
- chorismatebiosynthesis: 7, 0
- adenosinenucleotidesless thanigreater thandenovoless than/igreater thanbiosynthesis: 7, 0
- ascorbateglutathionecycle: 7, 0
- chlorophyllcycle: 7, 0
- tryptophanbiosynthesis: 6, 0
- starchbiosynthesis: 6, 0
- isoleucinebiosynthesisI(fromthreonine): 6, 0
- glyoxylatecycle, TCAcyclevariationIII(eukaryotic), TCAcyclevariationIV: 6, 0
- pentosephosphatepathway(non-oxidativebranch): 6, 0
- valinedegradationI: 6, 0
- citrullinebiosynthesis: 6, 0
- argininedegradationVI(arginase2pathway): 6, 0
- leucinedegradationI: 6, 0
- prolinebiosynthesisII(fromarginine): 6, 0
- Phosphatidylglycerolbiosynthesis: 6, 0
- argininebiosynthesisIII: 5, 0
- isoleucinebiosynthesisIV: 5, 0
- 5-aminoimidazoleribonucleotidebiosynthesisII: 5, 0
- ureacycle: 5, 0
- pyrimidineribonucleotidesinterconversion: 5, 0
- tyrosinedegradationI: 5, 0
- inosine-5'-phosphatebiosynthesisII: 5, 0
- nitratereductionII(assimilatory): 5, 0
- C4photosyntheticcarbonassimilationcycle: 5, 0
- isoleucinedegradationI: 5, 0
- oxidativeethanoldegradationI: 5, 0
- GDP-glucosebiosynthesis: 5, 0
- sucrosebiosynthesis: 5, 0
- starchdegradation: 5, 0
- prolinebiosynthesisIII: 5, 0
- prolinebiosynthesisI: 5, 0
- valinebiosynthesis: 5, 0
- ammoniaassimilationcycleII: 5, 0
- oxidativeethanoldegradationIII: 5, 0
- glycolysisI, gluconeogenesis, glycolysisIV(plantcytosol), formaldehydeassimilationIII(dihydroxyacetonecycle), Calvin-Benson-Basshamcycle: 4, 0
- xanthophyllcycle, antheraxanthinandviolaxanthinbiosynthesis: 4, 0
- antheraxanthinandviolaxanthinbiosynthesis: 4, 0
- xanthophyllcycle: 4, 0
- cholinebiosynthesisI: 4, 0
- NAD/NADHphosphorylationanddephosphorylation: 4, 0
- alaninedegradationII(toD-lactate): 4, 0
- glutamatedegradationIV: 4, 0
- colanicacidbuildingblocksbiosynthesis: 4, 0
- GDP-mannosebiosynthesisI: 4, 0
- GDP-mannosebiosynthesisII: 4, 0
- &beta: 4, 0
- -alaninebiosynthesisII: 4, 0
- β-alaninebiosynthesisII: 4, 0
- cysteinebiosynthesisI: 4, 0
- Rubiscoshunt, glycolysisI, gluconeogenesis, glycolysisIV(plantcytosol): 4, 0
- pentosephosphatepathway(non-oxidativebranch), Rubiscoshunt, pentosephosphatepathway(partial), formaldehydeassimilationIII(dihydroxyacetonecycle), Calvin-Benson-Basshamcycle: 4, 0
- pentosephosphatepathway(partial): 4, 0
- inosine-5'-phosphatebiosynthesisII, inosine-5'-phosphatebiosynthesisI: 4, 0
- inosine-5'-phosphatebiosynthesisI: 4, 0
- nitratereductionVI(assimilatory): 4, 0
- homoserinebiosynthesis: 4, 0
- argininedegradationI(arginasepathway): 4, 0
- uridine-5'-phosphatebiosynthesis: 4, 0
- purinedegradationIII(anaerobic): 4, 0
- glycogendegradationI: 4, 0
- glucoseandglucose-1-phosphatedegradation: 4, 0
- argininebiosynthesisIV: 4, 0
- folatepolyglutamylationI: 4, 0
- aspartatedegradationII, gluconeogenesis, superpathwayofglyoxylatecycle, glyoxylatecycle, TCAcyclevariationIII(eukaryotic), TCAcyclevariationIV: 4, 0
- aspartatedegradationII, glutamatedegradationII, TCAcyclevariationIV: 4, 0
- glutamatedegradationII: 4, 0
- argininebiosynthesisIII, ornithinebiosynthesis, argininebiosynthesisII(acetylcycle): 3, 0
- ornithinebiosynthesis: 3, 0
- phosphatidylcholinebiosynthesisII: 3, 0
- alaninedegradationII(toD-lactate), alaninebiosynthesisII: 3, 0
- alaninebiosynthesisII: 3, 0
- isoleucinebiosynthesisI(fromthreonine), isoleucinebiosynthesisIV: 3, 0
- serinebiosynthesis: 3, 0
- tyrosinebiosynthesisII: 3, 0
- fattyacidbiosynthesisinitiationI: 3, 0
- removalofsuperoxideradicals: 3, 0
- salvagepathwaysofpurinenucleosidesII(plant): 3, 0
- methioninebiosynthesisI: 3, 0
- cyanatedegradation: 3, 0
- lysinedegradationII: 3, 0
- argininebiosynthesisI: 3, 0
- phenylalaninebiosynthesisII: 3, 0
- sulfatereductionII(assimilatory): 3, 0
- glutathioneredoxreactionsI: 3, 0
- formaldehydeoxidationV(tetrahydrofolatepathway): 3, 0
- galactosedegradationII: 3, 0
- UDP-D-glucuronatebiosynthesis(fromless thanigreater thanmyoless than/igreater than-inositol): 3, 0
- tetrahydrofolatebiosynthesisI: 3, 0
- formylTHFbiosynthesisI, formylTHFbiosynthesisII, folatetransformations, glycinebiosynthesisI, purinedegradationII(anaerobic), folatepolyglutamylationI, photorespiration: 3, 0
- glycinebiosynthesisI: 3, 0
- photosynthesislightreactions: 3, 0
- nitratereductionII(assimilatory), glutaminebiosynthesis, ammoniaassimilationcycleII, nitratereductionVI(assimilatory): 3, 0
- glutaminebiosynthesis: 3, 0
- tyrosinebiosynthesisI: 3, 0
- methioninebiosynthesisII: 3, 0
- aerobicrespiration--electrondonorIII, aerobicrespiration--electrondonorII, NADHtocytochromeless_thanigreater_thanboless_than/igreater_thanoxidaseelectrontransfer, NADHtocytochromeless_thanigreater_thanbdless_than/igreater_thanoxidaseelectrontransfer, NAD/NADHphosphorylationanddephosphorylation: 2, 0
- NADHtocytochromeless thanigreater thanbdless than/igreater thanoxidaseelectrontransfer: 2, 0
- NADHtocytochromeless thanigreater thanboless than/igreater thanoxidaseelectrontransfer: 2, 0
- Rubiscoshunt, Calvin-Benson-Basshamcycle: 2, 0
- superpathwayofglyoxylatecycle, TCAcyclevariationIII(eukaryotic), TCAcyclevariationIV: 2, 0
- methylerythritolphosphatepathway: 2, 0
- starchbiosynthesis, glycogenbiosynthesisI(fromADP-D-Glucose): 2, 0
- glycogenbiosynthesisI(fromADP-D-Glucose): 2, 0
- less thanigreater thanmyoless than/igreater than-inositolbiosynthesis: 2, 0
- glutamatedegradationIV, 4-aminobutyratedegradationI: 2, 0
- 4-aminobutyratedegradationI: 2, 0
- CDP-diacylglycerolbiosynthesisII: 2, 0
- GDP-mannosemetabolism: 2, 0
- ascorbatebiosynthesisI(L-galactosepathway): 2, 0
- pyrimidineribonucleotidesinterconversion, salvagepathwaysofpyrimidineribonucleotides: 2, 0
- salvagepathwaysofpyrimidineribonucleotides: 2, 0
- lysinebiosynthesisVI, homoserinebiosynthesis: 2, 0
- purinedegradationI(aerobic): 2, 0
- formylTHFbiosynthesisI, formylTHFbiosynthesisII, folatetransformations, methioninebiosynthesisI: 2, 0
- glycolysisI, glycolysisIV(plantcytosol), formaldehydeassimilationIII(dihydroxyacetonecycle), Calvin-Benson-Basshamcycle: 2, 0
- methioninedegradationI(tohomocysteine): 2, 0
- less thanigreater thanSless than/igreater than-adenosyl-L-methioninecycle: 2, 0
- coniferinmetabolism: 2, 0
- glycolysisI, gluconeogenesis, formaldehydeassimilationIII(dihydroxyacetonecycle), Calvin-Benson-Basshamcycle: 2, 0
- purinedegradationIII(anaerobic), purinedegradationII(anaerobic), formateoxidationtoCOless_thansubgreater_than2less_than/subgreater_than: 2, 0
- formateoxidationtoCOless thansubgreater than2less than/subgreater than: 2, 0
- sucrosebiosynthesis, glycogendegradationI, glycogendegradationII, starchbiosynthesis, starchdegradation, GDP-glucosebiosynthesis, sucrosedegradationIII, glucoseandglucose-1-phosphatedegradation: 2, 0
- glycogendegradationII: 2, 0
- Rubiscoshunt, glycolysisI, glycolysisIV(plantcytosol): 2, 0
- isoleucinebiosynthesisI(fromthreonine), isoleucinebiosynthesisIV, isoleucinedegradationI, isoleucinedegradationII: 2, 0
- isoleucinedegradationII: 2, 0
- ureacycle, citrulline-nitricoxidecycle, argininebiosynthesisIII, argininebiosynthesisIV, argininebiosynthesisI, argininebiosynthesisII(acetylcycle): 2, 0
- citrulline-nitricoxidecycle: 2, 0
- tyrosinebiosynthesisIII: 2, 0
- gluconeogenesis, C4photosyntheticcarbonassimilationcycle: 2, 0
- aerobicrespiration--electrondonorIII, aerobicrespiration--electrondonorII, superpathwayofglyoxylatecycle, TCAcyclevariationIII(eukaryotic), TCAcyclevariationIV: 2, 0
- superpathwayofglycolysis,pyruvatedehydrogenase,TCA,andglyoxylatebypass, pyruvatefermentationtoacetateII: 2, 0
- andglyoxylatebypass: 2, 0
- TCA cycle I (prokaryotic): 2, 0
- pyruvatedehydrogenase: 2, 0
- superpathwayofglycolysis: 2, 0
- pyruvatefermentationtoacetateII: 2, 0
- UDP-D-xylosebiosynthesis: 2, 0
- CDP-diacylglycerolbiosynthesisI: 2, 0
- prolinebiosynthesisI, prolinebiosynthesisIII, prolinebiosynthesisII(fromarginine), argininedegradationVI(arginase2pathway): 2, 0
- ascorbateglutathionecycle, glutathioneredoxreactionsI, glutathioneredoxreactionsII: 2, 0
- glutathioneredoxreactionsII: 2, 0
- GDP-mannosebiosynthesisI, glycolysisI, gluconeogenesis, starchbiosynthesis, sucrosedegradationIII, sorbitolbiosynthesisI, GDP-mannosebiosynthesisII: 2, 0
- sorbitolbiosynthesisI: 2, 0
- triacylglycerolbiosynthesis: 2, 0
- glycolysisI, gluconeogenesis, glycolysisIV(plantcytosol), formaldehydeassimilationIII(dihydroxyacetonecycle): 2, 0
- threoninebiosynthesisfromhomoserine: 2, 0
- citrullinedegradation: 2, 0
- glycogendegradationI, trehalosedegradationII(trehalase), glycolysisIII, GDP-glucosebiosynthesis, trehalosedegradationV, glucoseandglucose-1-phosphatedegradation: 2, 0
- trehalosedegradationII(trehalase): 2, 0
- glycolysisIII: 2, 0
- trehalosedegradationV: 2, 0
- leucinedegradationI, leucinebiosynthesis, leucinedegradationIII: 2, 0
- leucinedegradationIII: 2, 0
- valinedegradationI, valinedegradationII, valinebiosynthesis: 2, 0
- valinedegradationII: 2, 0
- gluconeogenesis, C4photosyntheticcarbonassimilationcycle, TCAcyclevariationIV: 2, 0
- glycolysisI, glycolysisIV(plantcytosol): 2, 0
- oxidativeethanoldegradationIII, oxidativeethanoldegradationI: 2, 0
- oxidativeethanoldegradationIII, oxidativeethanoldegradationI, acetateconversiontoacetyl-CoA: 2, 0
- acetateconversiontoacetyl-CoA: 2, 0
- phosphatidylethanolaminebiosynthesisII: 2, 0
- homocysteineandcysteineinterconversion: 2, 0
- prolinebiosynthesisI, citrullinebiosynthesis, prolinebiosynthesisIII, prolinebiosynthesisII(fromarginine), argininedegradationI(arginasepathway), argininedegradationVI(arginase2pathway): 2, 0
- Lysophosphatidylcholinebiosynthesis: 2, 0
- monogalactosyldiacylglycerolbiosynthesis: 2, 0
- cholinebiosynthesisI, phosphatidylcholinebiosynthesisII, phosphatidylcholinebiosynthesisIV: 1, 0
- phosphatidylcholinebiosynthesisIV: 1, 0
- polyhydroxybutyratebiosynthesis, mevalonatepathway: 1, 0
- mevalonatepathway: 1, 0
- polyhydroxybutyratebiosynthesis: 1, 0
- glycinebiosynthesisIII: 1, 0
- fructandegradation: 1, 0
- glycolateandglyoxylatedegradationII, glyoxylatecycle: 1, 0
- glycolateandglyoxylatedegradationII: 1, 0
- ureadegradationII: 1, 0
- tetrapyrrolebiosynthesisI, tRNAchargingpathway: 1, 0
- tetrapyrrolebiosynthesisI: 1, 0
- isoleucinebiosynthesisI(fromthreonine), hypoglycinbiosynthesis: 1, 0
- hypoglycinbiosynthesis: 1, 0
- GDP-mannosebiosynthesisI, colanicacidbuildingblocksbiosynthesis, D-mannosedegradation, ascorbatebiosynthesisI(L-galactosepathway), mannitoldegradationII, GDP-mannosemetabolism, GDP-mannosebiosynthesisII: 1, 0
- mannitoldegradationII: 1, 0
- D-mannosedegradation: 1, 0
- vitaminEbiosynthesis, tyrosinedegradationI: 1, 0
- vitaminEbiosynthesis: 1, 0
- nitratereductionII(assimilatory), nitratereductionVI(assimilatory): 1, 0
- ureacycle, citrullinebiosynthesis, argininedegradationI(arginasepathway), argininedegradationVII(arginase3pathway), argininedegradationVI(arginase2pathway): 1, 0
- argininedegradationVII(arginase3pathway): 1, 0
- prolinedegradationII: 1, 0
- uratebiosynthesis, guanosinenucleotidesless_thanigreater_thandenovoless_than/igreater_thanbiosynthesis, purinedegradationI(aerobic), salvagepathwaysofpurinenucleosidesII(plant): 1, 0
- uratebiosynthesis: 1, 0
- GDP-mannosebiosynthesisI, colanicacidbuildingblocksbiosynthesis, ascorbatebiosynthesisI(L-galactosepathway), GDP-mannosemetabolism, GDP-mannosebiosynthesisII: 1, 0
- methioninedegradationI(tohomocysteine), less_thanigreater_thanSless_than/igreater_than-adenosyl-L-methioninecycle: 1, 0
- pyruvatefermentationtoethanolII, oxidativeethanoldegradationI: 1, 0
- pyruvatefermentationtoethanolII: 1, 0
- methioninedegradationI(tohomocysteine), S-adenosylmethioninebiosynthesis, ethylenebiosynthesisfrommethionine, less_thanigreater_thanSless_than/igreater_than-adenosyl-L-methioninecycle, 2'-deoxymugineicacidphytosiderophorebiosynthesis: 1, 0
- 2'-deoxymugineicacidphytosiderophorebiosynthesis: 1, 0
- S-adenosylmethioninebiosynthesis: 1, 0
- ethylenebiosynthesisfrommethionine: 1, 0
- TCAcyclevariationIII(eukaryotic), TCAcyclevariationIV: 1, 0
- L-cysteinedegradationII: 1, 0
- gluconeogenesis, superpathwayofglyoxylatecycle: 1, 0
- phenylalaninebiosynthesisII, tyrosinebiosynthesisII, tyrosinebiosynthesisIII: 1, 0
- cellulosebiosynthesis: 1, 0
- sulfatereductionI(assimilatory), sulfatereductionIII(dissimilatory), sulfiteoxidationIII, sulfatereductionII(assimilatory), sulfateactivationforsulfonation: 1, 0
- sulfatereductionI(assimilatory): 1, 0
- sulfatereductionIII(dissimilatory): 1, 0
- sulfateactivationforsulfonation: 1, 0
- sulfiteoxidationIII: 1, 0
- asparaginedegradationI: 1, 0
- Cholinebiosynthesis: 1, 0
- glycolateandglyoxylatedegradationI, photorespiration: 1, 0
- glycolateandglyoxylatedegradationI: 1, 0
- formylTHFbiosynthesisI, folatetransformations: 1, 0
- citrullinebiosynthesis, prolinebiosynthesisIII, prolinebiosynthesisII(fromarginine), argininebiosynthesisIV, argininedegradationI(arginasepathway), argininedegradationVI(arginase2pathway): 1, 0
- CDP-diacylglycerolbiosynthesisI, CDP-diacylglycerolbiosynthesisII: 1, 0
- PCbiosynthesis: 1, 0
- formylTHFbiosynthesisI, formylTHFbiosynthesisII, folatetransformations, purinedegradationIII(anaerobic), purinedegradationII(anaerobic), folatepolyglutamylationI, formaldehydeoxidationV(tetrahydrofolatepathway): 1, 0
- sucrosebiosynthesis, colanicacidbuildingblocksbiosynthesis, galactosedegradationII, UDP-galactosebiosynthesis(salvagepathwayfromgalactoseusingUDP-glucose), glycogenbiosynthesisII(fromUDP-D-Glucose), sucrosedegradationIII: 1, 0
- glycogenbiosynthesisII(fromUDP-D-Glucose): 1, 0
- UDP-galactosebiosynthesis(salvagepathwayfromgalactoseusingUDP-glucose): 1, 0
- PEbiosynthesis: 1, 0
- leucinedegradationI, mevalonatedegradation: 1, 0
- mevalonatedegradation: 1, 0
- formylTHFbiosynthesisI, tetrahydrofolatebiosynthesisII, formylTHFbiosynthesisII, tetrahydrofolatebiosynthesisI: 1, 0
- tetrahydrofolatebiosynthesisII: 1, 0
- CDP-diacylglycerolbiosynthesisI, triacylglycerolbiosynthesis: 1, 0
- glycinebiosynthesisIV: 1, 0
- cholinebiosynthesisI, phosphatidylcholinebiosynthesisII: 1, 0
- pentosephosphatepathway(non-oxidativebranch), Rubiscoshunt, formaldehydeassimilationIII(dihydroxyacetonecycle): 1, 0
- 5-aminoimidazoleribonucleotidebiosynthesisII, tetrahydrofolatebiosynthesisI: 1, 0
- sucrosedegradationIII, sucrosedegradationI: 1, 0
- sucrosedegradationI: 1, 0
- UDP-D-xylosebiosynthesis, colanicacidbuildingblocksbiosynthesis, galactosedegradationII: 1, 0
- glutamatedegradationIV, glutamatedependentacidresistance: 1, 0
- glutamatedependentacidresistance: 1, 0
- formylTHFbiosynthesisI, formylTHFbiosynthesisII, folatetransformations, photorespiration: 1, 0
- asparaginebiosynthesisII: 1, 0
- glutamatebiosynthesisV, ammoniaassimilationcycleII: 1, 0
- glutamatebiosynthesisV: 1, 0
- prolinebiosynthesis: 1, 0
- thioredoxinpathway: 1, 0
- xylanbiosynthesis: 1, 0
- PRPPbiosynthesisI: 1, 0
- formylTHFbiosynthesisI, formylTHFbiosynthesisII, folatetransformations: 1, 0
- cholinebiosynthesisIII, phosphatidylcholinebiosynthesisI, phosphatidylcholinebiosynthesisII: 1, 0
- phosphatidylcholinebiosynthesisI: 1, 0
- cholinebiosynthesisIII: 1, 0
- phenylalaninebiosynthesisI, phenylalaninebiosynthesisII, tyrosinebiosynthesisI, tyrosinebiosynthesisII, tyrosinebiosynthesisIII: 1, 0
- phenylalaninebiosynthesisI: 1, 0
- glutamatebiosynthesisIV, ammoniaassimilationcycleII: 1, 0
- glutamatebiosynthesisIV: 1, 0
- formylTHFbiosynthesisI, formylTHFbiosynthesisII, folatetransformations, purinedegradationIII(anaerobic), purinedegradationII(anaerobic), tetrahydrofolatebiosynthesisI, formaldehydeoxidationV(tetrahydrofolatepathway): 1, 0
- tyrosinedegradationIII, tyrosinebiosynthesisI: 1, 0
- tyrosinedegradationIII: 1, 0
- threoninebiosynthesisfromhomoserine, methioninebiosynthesisII: 1, 0
- chlorophyllcycle, chlorophyllless_thanigreater_thanaless_than/igreater_thanbiosynthesisI: 1, 0
- chlorophyllless thanigreater thanaless than/igreater thanbiosynthesisI: 1, 0
- citrullinedegradation, ureacycle, citrullinebiosynthesis, prolinebiosynthesisII(fromarginine), argininebiosynthesisIV, argininebiosynthesisI, argininebiosynthesisII(acetylcycle): 1, 0
- sulfiteoxidationIV: 1, 0
- pentosephosphatepathway(non-oxidativebranch), Rubiscoshunt, formaldehydeassimilationIII(dihydroxyacetonecycle), Calvin-Benson-Basshamcycle: 1, 0
- Fe(III)-reductionandFe(II)transport: 1, 0
- formylTHFbiosynthesisI, formylTHFbiosynthesisII: 1, 0
- acetyl-CoAbiosynthesis(fromcitrate): 1, 0
- purinedegradationI(aerobic), salvagepathwaysofpurinenucleosidesII(plant): 1, 0
- prolinebiosynthesisI, citrullinebiosynthesis: 1, 0
- 4-hydroxyphenylpyruvatebiosynthesis, tyrosinedegradationI: 1, 0
- 4-hydroxyphenylpyruvatebiosynthesis: 1, 0
- less_thanigreater_thanmyoless_than/igreater_than-inositolbiosynthesis, lipid-independentphytatebiosynthesis: 1, 0
- lipid-independentphytatebiosynthesis: 1, 0
- galactosedegradationII, sucrosedegradationIII: 1, 0
- phosphatidylethanolaminebiosynthesisII, cholinebiosynthesisI: 1, 0
- methioninebiosynthesisI, methioninebiosynthesisII, homocysteineandcysteineinterconversion: 1, 0
- formylTHFbiosynthesisI, formylTHFbiosynthesisII, folatetransformations, purinedegradationII(anaerobic), formaldehydeoxidationV(tetrahydrofolatepathway): 1, 0
- Triacylglycerolbiosynthesis: 1, 0
- digalactosyldiacylglycerolbiosynthesis: 1, 0
- Lysophosphatidylglycerolbiosynthesis: 1, 0
- Phosphatidylinositolbiosynthesis: 1, 0

Biomass reaction Biomass_tx: 0.207132 pTYR + 0.145426 pILE + 0.226147 pGLU + 1.8 K + 0.236522 pTHR + 0.167373 pHIS + 0.198098 pPHE + 0.232604 pALA + 0.33684 pSER + 0.00534007 pLEU + 0.58 Mg + 0.341537 pLYS + 0.158572 pVAL + 0.142032 pMET + 0.88 Ca + 0.144716 pASN + 0.132549 pGLN + 0.177173 pARG + 0.385554 pASP + 0.230941 pGLY =>

Biomass reaction AraCoreBiomass: 0.771152 FattyAcid + 0.140571 sSUCROSE + 0.29439 pGLU + 0.206566 pTHR + 0.165404 pTYR + 0.0787758 pHIS + 0.248709 pARG + 0.352527 Glycerol + 0.317162 sGLU + 0.364526 pSER + 0.00569181 sFUM + 0.45611 pALA + 0.206566 pGLY + 0.237379 pPHE + 0.348854 sGLN + 0.58 Mg + 5.24035 Cellulose + 0.312042 pVAL + 0.244231 pASN + 0.108684 pMET + 0.256442 pLYS + 0.066457 sSUC + 1.8 K + 0.455158 sALA + 0.429659 sMAL + 1.13494 Xylan + 0.263721 sCIT + 0.88 Ca + 0.29439 pGLN + 0.737378 Starch + 0.0963597 sGABA + 0.0936481 sASP + 0.359404 pLEU + 0.244231 pASP + 0.164931 pILE =>